Glutathione metabolism in Limosilactobacillus reuteri
Subsystem of Lactobacillus reuteri strain KLR3006 (Tjmoutinho/Lactobacillus), a genome-scale metabolic model of Limosilactobacillus reuteri. It holds 4 reactions and 6 genes.
The model file names no subsystems; reactions are grouped by the subsystem or pathway that their identifiers have in BiGG, VMH, KEGG or MetaCyc, so a group may be only a fragment of its pathway.

- H2O + Cys-Gly <-> Glycine + L-Cysteine in the cytosol. L-cysteinylglycine dipeptidase (EC 3.4.11.1, 3.4.11.2, 3.4.11.23), encoded by 1598_._307_._peg_._500 or 1598_._307_._peg_._1575.
- ATP + L-Glutamate + L-Cysteine -> ADP + Phosphate + H+ + gamma-Glutamylcysteine in the cytosol. L-Glutamate:L-cysteine gamma-ligase (ADP-forming) (EC 6.3.2.2), encoded by 1598_._307_._peg_._1250 or 1598_._307_._peg_._1251 or 1598_._307_._peg_._510.
- 2 GSH + H2S2O3 <-> H+ + Sulfite + Oxidized glutathione + H2S in the cytosol. Thiosulfate:thiol sulfurtransferase (EC 2.8.1.3), encoded by 1598_._307_._peg_._85.
- NADPH + H+ + Oxidized glutathione -> NADP + 2 GSH in the cytosol. glutathione:NADP+ oxidoreductase (EC 1.6.4.2, 1.8.1.7), no gene assigned.

Genes: 1598_._307_._peg_._1250, 1598_._307_._peg_._1251, 1598_._307_._peg_._510, 1598_._307_._peg_._500, 1598_._307_._peg_._1575, 1598_._307_._peg_._85